Vitamin B6 metabolism in Haemophilus influenzae
Subsystem of 727.972 (emmamglass/Bacterial_Pathogens_GENRE_Database), a genome-scale metabolic model of Haemophilus influenzae. It holds 15 reactions and 11 genes.
The model file names no subsystems; reactions are grouped by the subsystem or pathway that their identifiers have in BiGG, VMH, KEGG or MetaCyc, so a group may be only a fragment of its pathway.
Identifiers like rsk:RSKD131_0231 are KEGG genes, often of other species, which seem to stand in for this genome's matching genes.

1. 2.7.1.35 (Plastidal) (rxn38692_c), EC 2.7.1.-
   Pyridoxol + ATP <-> Pyridoxine phosphate + ADP + H+  (cytosol)
   Genes: rsk:RSKD131_0231 or hia:H733_0299

2. 1.4.3.5 (Plastidal) (rxn38693_c)
   O2 + Pyridoxine phosphate -> Pyridoxal phosphate + H2O2  (cytosol)
   Genes: mpli:E1742_13285 or hiz:R2866_1519

3. Rxnbwi-11.D (rxn38691_c), EC 2.7.1.35
   Pyridoxal + ATP <-> Pyridoxal phosphate + ADP + H+  (cytosol)
   Genes: rsk:RSKD131_0231 or hia:H733_0299

4. R07456 (rxn15678_c)
   Pyridoxal phosphate + L-Glutamate -> L-Glutamine + Glyceraldehyde3-phosphate + D-Ribulose5-phosphate  (cytosol)
   Genes: hin:HI1647 or hin:HI1648

5. 2.7.1.35 (Plastidal) (rxn38694_c)
   PM + ATP <-> Pyridoxamine phosphate + ADP + H+  (cytosol)
   Genes: rsk:RSKD131_0231 or hia:H733_0299

6. 1.4.3.5 (Plastidal) (rxn31960_c)
   H2O + O2 + Pyridoxamine phosphate -> NH3 + Pyridoxal phosphate + H2O2  (cytosol)
   Genes: mpli:E1742_13285 or hiz:R2866_1519

7. NAD-dependent threonine 4-phosphate dehydrogenase (rxn03951_c), EC 1.1.1.262
   4-(Phosphonooxy)-threonine + NAD <-> 2-Amino-3-oxo-4-phosphonooxybutyrate + NADH + H+  (cytosol)
   Genes: rhj:HZY79_12550

8. rxn05116 (rxn05116_c)
   H+ + 2-Amino-3-oxo-4-phosphonooxybutyrate -> 3-Amino-2-oxopropyl phosphate + CO2  (cytosol)
   Genes: rhj:HZY79_12550

9. pyridoxine 5'-phosphate synthase (rxn04070_c), EC 2.6.99.2
   3-Amino-2-oxopropyl phosphate + 1-deoxy-D-xylulose5-phosphate -> 2 H2O + Phosphate + H+ + Pyridoxine phosphate  (cytosol)
   Genes: ctt:CtCNB1_0984

10. Pyridoxine:oxygen oxidoreductase (deaminating) (rxn01252_c), EC 1.1.3.12, 1.4.3.5
   O2 + Pyridoxol -> H2O2 + Pyridoxal  (cytosol)
   Genes: mpli:E1742_13285 or hiz:R2866_1519

11. PYRIDOXINE-4-DEHYDROGENASE-RXN (rxn38275_c), EC 1.1.1.65
   NADP + Pyridoxol <-> NADPH + H+ + Pyridoxal  (cytosol)

12. Pyridoxamine:oxygen oxidoreductase (deaminating) (rxn01251_c), EC 1.4.3.5
   PM + H2O + O2 -> NH3 + H2O2 + Pyridoxal  (cytosol)
   Genes: mpli:E1742_13285 or hiz:R2866_1519

13. O-Phospho-4-hydroxy-L-threonine phospho-lyase (adding water) (rxn03446_c), EC 4.2.3.1
   H2O + 4-(Phosphonooxy)-threonine -> 4-Hydroxy-L-threonine + Phosphate  (cytosol)
   Genes: hia:H733_0648

14. O-Phospho-4-hydroxy-L-threonine:2-oxoglutarate aminotransferase (rxn03445_c), EC 2.6.1.52
   4-(Phosphonooxy)-threonine + 2-Oxoglutarate <-> 2-Oxo-3-hydroxy-4-phosphobutanoate + L-Glutamate  (cytosol)
   Genes: hiq:CGSHiGG_09535

15. 2-(Acetamidomethylene)Succinate Amidohydrolase (Deaminating, Decarboxylating) (rxn01205_c), EC 3.5.1.29
   2-(Acetamidomethylene)succinate + 2 H2O + H+ -> 4-Oxobutanoate + CO2 + NH3 + Acetate  (cytosol)
   Genes: mey:TM49_03755